A KEGG organism pathway
Organism: Magnolia sinica (Eukaryotes > Plants > other Core angiosperms > Magnolia family) (part 5 of 13)
Projected from a reference pathway through KEGG orthologs, so not all of it need apply to this organism.

[Reaction sequence 52 (genes listed for only part of it)]
1. Acetyl-CoA <=> Malonyl-CoA. ATP + Acetyl-CoA + HCO3- <=> ADP + Orthophosphate + Malonyl-CoA (R00742, EC 6.4.1.2). Catalysed by acetyl-CoA carboxylase, biotin carboxylase subunit: 131256597; acetyl-CoA carboxylase carboxyl transferase subunit alpha: 131224653, 131243931, 131243932; acetyl-CoA carboxylase carboxyl transferase subunit beta: accD (18128599); acetyl-CoA carboxylase biotin carboxyl carrier protein: 131229885, 131239746; acetyl-CoA carboxylase / biotin carboxylase 1: 131232846, 131242208.
2. Malonyl-CoA <=> Malonyl-[acyl-carrier protein]. Malonyl-CoA + Acyl-carrier protein <=> CoA + Malonyl-[acyl-carrier protein] (R01626, EC 2.3.1.39). Catalysed by [acyl-carrier-protein] S-malonyltransferase: 131243616.
3. From the substrate of step 1: Acetyl-CoA <=> Acetyl-[acyl-carrier protein]. Reaction R01624. No gene is listed for this step.
4. Acetyl-[acyl-carrier protein] + Malonyl-[acyl-carrier protein] <=> Acetoacetyl-[acp]. Reaction R04355 (131228034, 131241184, 131245209, 131250941, 131251802, 131252736, 131252738), as in step 1 of reaction sequence 1.
Alternative to steps 3-4: Acetyl-CoA + Malonyl-[acyl-carrier protein] <=> Acetoacetyl-[acp]. Acetyl-CoA + Malonyl-[acyl-carrier protein] <=> Acetoacetyl-[acp] + CoA + CO2 (R10707, EC 2.3.1.180). Catalysed by 3-oxoacyl-[acyl-carrier-protein] synthase III: 131246730.

[Reaction sequence 53]
1. sn-Glycerol 3-phosphate <=> 1-Acyl-sn-glycerol 3-phosphate. sn-Glycerol 3-phosphate + Acyl-CoA <=> 1-Acyl-sn-glycerol 3-phosphate + CoA (R00851, EC 2.3.1.15). Catalysed by glycerol-3-phosphate O-acyltransferase: 131230220, 131233108; glycerol-3-phosphate O-acyltransferase 3/4: 131238904; glycerol-3-phosphate acyltransferase: 131224743, 131224744, 131225084, 131225676, 131225754, 131231224, 131231619, 131240795, 131243772, 131243972, 131245616, 131252605, 131252845.
2. 1-Acyl-sn-glycerol 3-phosphate <=> Phosphatidate. Phosphatidate + CoA <=> 1-Acyl-sn-glycerol 3-phosphate + Acyl-CoA (R02241, EC 2.3.1.51). Catalysed by 1-acyl-sn-glycerol-3-phosphate acyltransferase: 131233195; lysocardiolipin and lysophospholipid acyltransferase: 131228750; lysophospholipid acyltransferase: 131232496; lysophosphatidic acid acyltransferase / lysophosphatidylinositol acyltransferase: 131221148, 131222511; TAG lipase / steryl ester hydrolase / phospholipase A2 / LPA acyltransferase: 131250794.
3. Phosphatidate <=> 1,2-Diacyl-sn-glycerol. Phosphatidate + H2O <=> 1,2-Diacyl-sn-glycerol + Orthophosphate (R02239, EC 3.1.3.4). Catalysed by phosphatidate phosphatase LPIN: 131236165, 131253067.
4. 1,2-Diacyl-sn-glycerol <=> Triacylglycerol. Triacylglycerol + CoA <=> 1,2-Diacyl-sn-glycerol + Acyl-CoA (R02251, EC 2.3.1.20). Catalysed by diacylglycerol O-acyltransferase 1: 131217694; diacylglycerol O-acyltransferase 2, plant: 131222341, 131222345, 131233433; diacylglycerol O-acyltransferase 3, plant: 131231965; diacylglycerol/phytol O-acyltransferase: 131224849.

[Reaction sequence 54]
1. Octanoyl-[acp] <=> [Lipoyl-carrier protein E2]-N6-octanoyl-L-lysine. Octanoyl-[acp] + Lipoyl-carrier protein E2 <=> [Lipoyl-carrier protein E2]-N6-octanoyl-L-lysine + Acyl-carrier protein (R12427, EC 2.3.1.181). Catalysed by lipoyl(octanoyl) transferase: 131218580.
2. [Lipoyl-carrier protein E2]-N6-octanoyl-L-lysine <=> Enzyme N6-(dihydrolipoyl)lysine. [Lipoyl-carrier protein E2]-N6-octanoyl-L-lysine + [Fe-S] cluster scaffold protein carrying a [4Fe-4S]2+ cluster + 2 S-Adenosyl-L-methionine + 2 Reduced [2Fe-2S] ferredoxin + 8 H+ <=> Enzyme N6-(dihydrolipoyl)lysine + [Fe-S] cluster scaffold protein + 2 Hydrogen sulfide + 4 Fe2+ + 2 L-Methionine + 2 5'-Deoxyadenosine + 2 Oxidized [2Fe-2S] ferredoxin (R12423, EC 2.8.1.8). Catalysed by lipoyl synthase: 131240944, 131246696.
3. From the substrate of step 1: Octanoyl-[acp] <=> [Glycine cleavage system H]-N6-octanoyl-L-lysine. Octanoyl-[acp] + Glycine cleavage system H <=> [Glycine cleavage system H]-N6-octanoyl-L-lysine + Acyl-carrier protein (R12428, EC 2.3.1.181). Catalysed by lipoyl(octanoyl) transferase: 131218580; lipoyl(octanoyl) transferase 2: 131227162.
4. [Glycine cleavage system H]-N6-octanoyl-L-lysine <=> Dihydrolipoylprotein. [Glycine cleavage system H]-N6-octanoyl-L-lysine + [Fe-S] cluster scaffold protein carrying a [4Fe-4S]2+ cluster + 2 S-Adenosyl-L-methionine + 2 Reduced [2Fe-2S] ferredoxin + 8 H+ <=> Dihydrolipoylprotein + [Fe-S] cluster scaffold protein + 2 Hydrogen sulfide + 4 Fe2+ + 2 L-Methionine + 2 5'-Deoxyadenosine + 2 Oxidized [2Fe-2S] ferredoxin (R12424, EC 2.8.1.8). Catalysed by lipoyl synthase: 131240944, 131246696.

[Reaction sequence 55]
1. D-Fructose 6-phosphate <=> D-Glucosamine 6-phosphate. L-Glutamine + D-Fructose 6-phosphate <=> L-Glutamate + D-Glucosamine 6-phosphate (R00768, EC 2.6.1.16). Catalysed by glutamine---fructose-6-phosphate transaminase (isomerizing): 131226756.
2. D-Glucosamine 6-phosphate <=> N-Acetyl-D-glucosamine 6-phosphate. Acetyl-CoA + D-Glucosamine 6-phosphate <=> CoA + N-Acetyl-D-glucosamine 6-phosphate (R02058, EC 2.3.1.4). Catalysed by glucosamine-phosphate N-acetyltransferase: 131222475.
3. N-Acetyl-D-glucosamine 6-phosphate <=> N-Acetyl-alpha-D-glucosamine 1-phosphate (R08193, EC 5.4.2.3). Catalysed by phosphoacetylglucosamine mutase: 131232647.
4. N-Acetyl-alpha-D-glucosamine 1-phosphate <=> UDP-N-acetyl-alpha-D-glucosamine. UTP + N-Acetyl-alpha-D-glucosamine 1-phosphate <=> Diphosphate + UDP-N-acetyl-alpha-D-glucosamine (R00416, EC 2.7.7.23). Catalysed by UDP-N-acetylglucosamine/UDP-N-acetylgalactosamine diphosphorylase: 131221052.

[Reaction sequence 56]
1. Chorismate <=> Prephenate (R01715, EC 5.4.99.5). Catalysed by chorismate mutase: 131216998, 131225020, 131229123, 131256966.
2. Prephenate <=> L-Arogenate. Oxaloacetate + L-Arogenate <=> L-Aspartate + Prephenate (R01731, EC 2.6.1.78). Catalysed by bifunctional aspartate aminotransferase and glutamate/aspartate-prephenate aminotransferase: 131232763. Alternatively: L-Arogenate + 2-Oxoglutarate <=> Prephenate + L-Glutamate (R07276, EC 2.6.1.79). Catalysed by bifunctional aspartate aminotransferase and glutamate/aspartate-prephenate aminotransferase: 131232763.
3. L-Arogenate <=> L-Phenylalanine. L-Arogenate <=> L-Phenylalanine + H2O + CO2 (R00691, EC 4.2.1.51, 4.2.1.91). Catalysed by arogenate/prephenate dehydratase: 131225926, 131231727, 131232291, 131234695, 131240594, 131243168, 131249550.

[Reaction sequence 57]
1. L-Ornithine <=> L-Glutamate 5-semialdehyde. L-Ornithine + 2-Oxoglutarate <=> L-Glutamate 5-semialdehyde + L-Glutamate (R00667, EC 2.6.1.13). Catalysed by ornithine--oxo-acid transaminase: 131243069.
2. L-Glutamate 5-semialdehyde <=> (S)-1-Pyrroline-5-carboxylate. L-Glutamate 5-semialdehyde <=> (S)-1-Pyrroline-5-carboxylate + H2O (R03314). Non-enzymatic.
3. (S)-1-Pyrroline-5-carboxylate <=> L-Proline. L-Proline + NAD+ <=> (S)-1-Pyrroline-5-carboxylate + NADH + H+ (R01248, EC 1.5.1.2). Catalysed by pyrroline-5-carboxylate reductase: 131250771, 131251404, 131255865. Alternatively: L-Proline + NADP+ <=> (S)-1-Pyrroline-5-carboxylate + NADPH + H+ (R01251, EC 1.5.1.2). Catalysed by pyrroline-5-carboxylate reductase: 131250771, 131251404, 131255865.
4. L-Proline <=> (S)-1-Pyrroline-5-carboxylate. L-Proline + Quinone <=> (S)-1-Pyrroline-5-carboxylate + Hydroquinone (R01253, EC 1.5.5.2). Catalysed by proline dehydrogenase: 131255079, 131255621.

[Reaction sequence 58]
1. 5-(2-Hydroxyethyl)-4-methylthiazole <=> 4-Methyl-5-(2-phosphooxyethyl)thiazole. ATP + 5-(2-Hydroxyethyl)-4-methylthiazole <=> ADP + 4-Methyl-5-(2-phosphooxyethyl)thiazole (R04448, EC 2.7.1.50). Catalysed by hydroxyethylthiazole kinase: 131245711.
2. New starting compound: 4-Amino-5-hydroxymethyl-2-methylpyrimidine <=> 4-Amino-2-methyl-5-(phosphooxymethyl)pyrimidine. ATP + 4-Amino-5-hydroxymethyl-2-methylpyrimidine <=> ADP + 4-Amino-2-methyl-5-(phosphooxymethyl)pyrimidine (R03471, EC 2.7.1.49). Catalysed by hydroxymethylpyrimidine kinase / phosphomethylpyrimidine kinase / thiamine-phosphate diphosphorylase: 131242575.
3. 4-Amino-2-methyl-5-(phosphooxymethyl)pyrimidine <=> 4-Amino-5-hydroxymethyl-2-methylpyrimidine diphosphate. ATP + 4-Amino-2-methyl-5-(phosphooxymethyl)pyrimidine <=> ADP + 4-Amino-5-hydroxymethyl-2-methylpyrimidine diphosphate (R04509, EC 2.7.4.7). Catalysed by hydroxymethylpyrimidine kinase / phosphomethylpyrimidine kinase / thiamine-phosphate diphosphorylase: 131242575.
4. 4-Amino-5-hydroxymethyl-2-methylpyrimidine diphosphate + 4-Methyl-5-(2-phosphooxyethyl)thiazole <=> Thiamin monophosphate. 4-Amino-5-hydroxymethyl-2-methylpyrimidine diphosphate + 4-Methyl-5-(2-phosphooxyethyl)thiazole <=> Diphosphate + Thiamin monophosphate (R03223, EC 2.5.1.3). Catalysed by hydroxymethylpyrimidine kinase / phosphomethylpyrimidine kinase / thiamine-phosphate diphosphorylase: 131242575.

[Reaction sequence 59]
1. Lycopene <=> delta-Carotene (R06963, EC 5.5.1.18). Catalysed by lycopene epsilon-cyclase: 131232602.
2. delta-Carotene <=> alpha-Carotene (R06962, EC 5.5.1.19). Catalysed by lycopene beta-cyclase: 131225471, 131236337.
3. alpha-Carotene <=> Zeinoxanthin. alpha-Carotene + 2 Reduced ferredoxin + H+ + Oxygen <=> Zeinoxanthin + 2 Oxidized ferredoxin + H2O (R07530, EC 1.14.15.24, 1.14.-.-). Catalysed by beta-carotene 3-hydroxylase: 131232753, 131240848, 131249107; beta-ring hydroxylase: 131245685.
4. Zeinoxanthin <=> Lutein. Zeinoxanthin + [Reduced NADPH---hemoprotein reductase] + Oxygen <=> Lutein + [Oxidized NADPH---hemoprotein reductase] + H2O (R07531, EC 1.14.14.158). Catalysed by carotenoid epsilon hydroxylase: 131224791.

[Reaction sequence 60]
1. Violaxanthin <=> Antheraxanthin. Violaxanthin + Ascorbate <=> Antheraxanthin + Dehydroascorbate + H2O (R07178, EC 1.23.5.1). Catalysed by violaxanthin de-epoxidase: 131246851.
2. Antheraxanthin <=> Zeaxanthin. Antheraxanthin + Ascorbate <=> Zeaxanthin + Dehydroascorbate + H2O (R07179, EC 1.23.5.1). Catalysed by violaxanthin de-epoxidase: 131246851.
3. Zeaxanthin <=> Antheraxanthin. Zeaxanthin + 2 Reduced ferredoxin + 2 H+ + Oxygen <=> Antheraxanthin + 2 Oxidized ferredoxin + H2O (R06946, EC 1.14.15.21). Catalysed by zeaxanthin epoxidase: 131219639, 131236411.
4. Antheraxanthin <=> Violaxanthin. Antheraxanthin + 2 Reduced ferredoxin + 2 H+ + Oxygen <=> Violaxanthin + 2 Oxidized ferredoxin + H2O (R06947, EC 1.14.15.21). Catalysed by zeaxanthin epoxidase: 131219639, 131236411.

[Reaction sequence 61]
1. Lycopene <=> gamma-Carotene (R05341, EC 5.5.1.19). Catalysed by lycopene beta-cyclase: 131225471, 131236337.
2. gamma-Carotene <=> beta-Carotene (R03824, EC 5.5.1.19). Catalysed by lycopene beta-cyclase: 131225471, 131236337.
3. beta-Carotene => beta-Cryptoxanthin. beta-Carotene + 2 Reduced ferredoxin + H+ + Oxygen <=> beta-Cryptoxanthin + 2 Oxidized ferredoxin + H2O (R07558, EC 1.14.15.24, 1.14.-.-). Catalysed by beta-carotene 3-hydroxylase: 131232753, 131240848, 131249107; beta-ring hydroxylase: 131245685.
4. beta-Cryptoxanthin => Zeaxanthin. beta-Cryptoxanthin + 2 Reduced ferredoxin + H+ + Oxygen <=> Zeaxanthin + 2 Oxidized ferredoxin + H2O (R07559, EC 1.14.15.24, 1.14.-.-). Catalysed by beta-carotene 3-hydroxylase: 131232753, 131240848, 131249107; beta-ring hydroxylase: 131245685.

[Reaction sequence 62]
1. 3-Phospho-D-glycerate <=> 3-Phosphonooxypyruvate. 3-Phospho-D-glycerate + NAD+ <=> 3-Phosphonooxypyruvate + NADH + H+ (R01513, EC 1.1.1.95). Catalysed by D-3-phosphoglycerate dehydrogenase / 2-oxoglutarate reductase: 131217135, 131228664, 131256791.
2. 3-Phosphonooxypyruvate <=> O-Phospho-L-serine. O-Phospho-L-serine + 2-Oxoglutarate <=> 3-Phosphonooxypyruvate + L-Glutamate (R04173, EC 2.6.1.52). Catalysed by phosphoserine aminotransferase: 131232798.
3. O-Phospho-L-serine <=> L-Serine. O-Phospho-L-serine + H2O <=> L-Serine + Orthophosphate (R00582, EC 3.1.3.3). Catalysed by phosphoserine phosphatase: 131228634, 131231947.

[Reaction sequence 63]
1. L-Glutamate <=> 4-Aminobutanoate. L-Glutamate <=> 4-Aminobutanoate + CO2 (R00261, EC 4.1.1.15). Catalysed by glutamate decarboxylase: 131227352, 131227965, 131250700, 131251631.
2. 4-Aminobutanoate <=> Succinate semialdehyde. 4-Aminobutanoate + Pyruvate <=> Succinate semialdehyde + L-Alanine (R10178, EC 2.6.1.96). Catalysed by 4-aminobutyrate---pyruvate transaminase: 131221027.
3. Succinate semialdehyde <=> Succinate. Succinate semialdehyde + NAD+ + H2O <=> Succinate + NADH + H+ (R00713, EC 1.2.1.24). Catalysed by succinate-semialdehyde dehydrogenase, mitochondrial: 131221125.

[Reaction sequence 64]
1. L-Methionine <=> S-Adenosyl-L-methionine. Reaction R00177 (131226273, 131229717, 131231862, 131231863), as in step 1 of reaction sequence 16.
2. S-Adenosyl-L-methionine <=> 1-Aminocyclopropane-1-carboxylate. S-Adenosyl-L-methionine <=> 1-Aminocyclopropane-1-carboxylate + 5'-Methylthioadenosine (R00179, EC 4.4.1.14). Catalysed by 1-aminocyclopropane-1-carboxylate synthase: 131218258, 131219455, 131222844, 131229043, 131229673, 131233764; 1-aminocyclopropane-1-carboxylate synthase 1/2/6: 131232322, 131248822, 131248823.
3. 1-Aminocyclopropane-1-carboxylate <=> Ethylene. 1-Aminocyclopropane-1-carboxylate + Ascorbate + Oxygen <=> Ethylene + Cyanide ion + Dehydroascorbate + CO2 + 2 H2O (R07214, EC 1.14.17.4). Catalysed by aminocyclopropanecarboxylate oxidase: 131219606, 131227220, 131229259, 131234795, 131244396.

[Reaction sequence 65]
1. Dimethylallyl diphosphate + Isopentenyl diphosphate <=> Geranyl diphosphate. Dimethylallyl diphosphate + Isopentenyl diphosphate <=> Diphosphate + Geranyl diphosphate (R01658, EC 2.5.1.1). Catalysed by farnesyl diphosphate synthase: 131257918; geranylgeranyl diphosphate synthase, type II: 131221316, 131221360, 131229308, 131235272, 131237124; geranyl diphosphate synthase: 131220742.
2. Geranyl diphosphate + Isopentenyl diphosphate <=> trans,trans-Farnesyl diphosphate. Geranyl diphosphate + Isopentenyl diphosphate <=> Diphosphate + trans,trans-Farnesyl diphosphate (R02003, EC 2.5.1.10). Catalysed by farnesyl diphosphate synthase: 131257918; geranylgeranyl diphosphate synthase, type II: 131221316, 131221360, 131229308, 131235272, 131237124.
3. trans,trans-Farnesyl diphosphate + Isopentenyl diphosphate <=> Geranylgeranyl diphosphate. trans,trans-Farnesyl diphosphate + Isopentenyl diphosphate <=> Diphosphate + Geranylgeranyl diphosphate (R02061, EC 2.5.1.29). Catalysed by geranylgeranyl diphosphate synthase, type II: 131221316, 131221360, 131229308, 131235272, 131237124.

[Reaction sequence 66]
1. 1D-myo-Inositol 1,3,4-trisphosphate <=> 1D-myo-Inositol 1,3,4,6-tetrakisphosphate. ATP + 1D-myo-Inositol 1,3,4-trisphosphate <=> ADP + 1D-myo-Inositol 1,3,4,6-tetrakisphosphate (R03429, EC 2.7.1.159). Catalysed by inositol-1,3,4-trisphosphate 5/6-kinase / inositol-tetrakisphosphate 1-kinase: 131218801, 131228945, 131232581, 131248011; inositol-1,3,4-trisphosphate 5/6-kinase: 131245658, 131247042, 131247043.
2. 1D-myo-Inositol 1,3,4,6-tetrakisphosphate <=> 1D-myo-Inositol 1,3,4,5,6-pentakisphosphate. ATP + 1D-myo-Inositol 1,3,4,6-tetrakisphosphate <=> ADP + 1D-myo-Inositol 1,3,4,5,6-pentakisphosphate (R03478, EC 2.7.1.140). Catalysed by inositol-polyphosphate multikinase: 131239236.
3. 1D-myo-Inositol 1,3,4,5,6-pentakisphosphate <=> Phytic acid. Phytic acid + ADP <=> 1D-myo-Inositol 1,3,4,5,6-pentakisphosphate + ATP (R05202, EC 2.7.1.158). Catalysed by inositol-pentakisphosphate 2-kinase: 131237937.

[Reaction sequence 67]
1. Naringenin <=> Dihydrokaempferol. Naringenin + 2-Oxoglutarate + Oxygen <=> Dihydrokaempferol + Succinate + CO2 (R02444, EC 1.14.11.9). Catalysed by naringenin 3-dioxygenase: 131237355.
2. Dihydrokaempferol <=> cis-3,4-Leucopelargonidin. cis-3,4-Leucopelargonidin + NADP+ <=> Dihydrokaempferol + NADPH + H+ (R03123, EC 1.1.1.219). Catalysed by bifunctional dihydroflavonol 4-reductase/flavanone 4-reductase: 131235256.
3. cis-3,4-Leucopelargonidin <=> Pelargonidin. cis-3,4-Leucopelargonidin + 2-Oxoglutarate + Oxygen <=> Pelargonidin + Succinate + CO2 + 2 H2O (R04276, EC 1.14.20.4). Catalysed by anthocyanidin synthase: 131223565.

[Reaction sequence 68]
1. L-Glutamate <=> L-Glutamyl 5-phosphate. ATP + L-Glutamate <=> ADP + L-Glutamyl 5-phosphate (R00239, EC 2.7.2.11). Catalysed by delta-1-pyrroline-5-carboxylate synthetase: 131243831, 131252776, 131252790.
2. L-Glutamyl 5-phosphate <=> L-Glutamate 5-semialdehyde. L-Glutamate 5-semialdehyde + Orthophosphate + NADP+ <=> L-Glutamyl 5-phosphate + NADPH + H+ (R03313, EC 1.2.1.41). Catalysed by delta-1-pyrroline-5-carboxylate synthetase: 131243831, 131252776, 131252790.
3. L-Glutamate 5-semialdehyde <=> (S)-1-Pyrroline-5-carboxylate. L-Glutamate 5-semialdehyde <=> (S)-1-Pyrroline-5-carboxylate + H2O (R03314). Non-enzymatic.
4. (S)-1-Pyrroline-5-carboxylate <=> L-Proline. Reaction R01251 (131250771, 131251404, 131255865), as in step 3 of reaction sequence 57.

[Reaction sequence 69]
1. Triacylglycerol <=> 1,2-Diacyl-sn-glycerol. Triacylglycerol + H2O <=> 1,2-Diacyl-sn-glycerol + Fatty acid (R02250, EC 3.1.1.3). Catalysed by TAG lipase / steryl ester hydrolase / phospholipase A2 / LPA acyltransferase: 131250794.
2. 1,2-Diacyl-sn-glycerol <=> 1-Acylglycerol. 1,2-Diacyl-sn-glycerol + H2O <=> 1-Acylglycerol + Fatty acid (R02687, EC 3.1.1.3). Catalysed by TAG lipase / steryl ester hydrolase / phospholipase A2 / LPA acyltransferase: 131250794.
3. 1-Acylglycerol <=> Glycerol. 1-Acylglycerol + H2O <=> Glycerol + Fatty acid (R01351, EC 3.1.1.23). Catalysed by acylglycerol lipase: 131227237, 131230526, 131244200.

[Reaction sequence 70]
1. Choline <=> Betaine aldehyde. Choline + Oxygen + 2 Reduced ferredoxin + 2 H+ <=> Betaine aldehyde + 2 H2O + 2 Oxidized ferredoxin (R07409, EC 1.14.15.7). Catalysed by choline monooxygenase: 131256675.
2. Betaine aldehyde <=> Betaine. Betaine aldehyde + NAD+ + H2O <=> Betaine + NADH + 2 H+ (R02565, EC 1.2.1.8). Catalysed by betaine-aldehyde dehydrogenase: 131255428; aldehyde dehydrogenase family 7 member A1: 131251734. Alternatively: Betaine aldehyde + NADP+ + H2O <=> Betaine + NADPH + 2 H+ (R02566, EC 1.2.1.8). Catalysed by betaine-aldehyde dehydrogenase: 131255428; aldehyde dehydrogenase family 7 member A1: 131251734.

[Reaction sequence 71]
1. Nitrate <=> Nitrite. Nitrite + NAD+ + H2O <=> Nitrate + NADH + H+ (R00794, EC 1.7.1.1, 1.7.1.2). Catalysed by nitrate reductase (NAD(P)H): 131236478. Alternatively: Nitrite + NADP+ + H2O <=> Nitrate + NADPH + H+ (R00796, EC 1.7.1.2, 1.7.1.3). Catalysed by nitrate reductase (NAD(P)H): 131236478.
2. Nitrite <=> Ammonia. Ammonia + 2 H2O + 6 Oxidized ferredoxin <=> Nitrite + 6 Reduced ferredoxin + 6 H+ (R00790, EC 1.7.7.1). Catalysed by ferredoxin-nitrite reductase: 131236406.

[Reaction sequence 72]
1. Pectin <=> Pectate. Pectin + n H2O <=> n Methanol + Pectate (R02362, EC 3.1.1.11). Catalysed by pectinesterase: 131218201, 131218700, 131222916, 131223946, 131225335, 131225462, 131225683, 131225704, 131225772, 131227003, 131227004, 131227549, 131227885, 131228917, 131230661, 131230756, 131230876, 131230982, 131231025, 131231655, 131231736, 131232382, 131233730, 131233733, 131239197, 131239204, 131243400, 131248347, 131250726, 131251807, 131251808, 131258281.
2. Pectate <=> Digalacturonate. Pectate + H2O <=> Digalacturonate + Pectate (R02360, EC 3.2.1.15). Catalysed by polygalacturonase: 131222373, 131223979, 131224021, 131224023, 131224024, 131224028, 131224148, 131240046, 131240053, 131240248, 131240261, 131244245, 131244534, 131246080, 131246081, 131247307, 131247321, 131248806, 131248811, 131248820.
3. Digalacturonate <=> D-Galacturonate. Digalacturonate + H2O <=> 2 D-Galacturonate (R07413, EC 3.2.1.67). Catalysed by galacturan 1,4-alpha-galacturonidase: 131218218, 131218419, 131220728, 131225436, 131226836, 131229489, 131229819, 131229820, 131229821, 131229822, 131229823, 131235192, 131241374, 131241395, 131250594, 131255113, 131255114.

[Reaction sequence 73]
1. Ethanolamine <=> Ethanolamine phosphate. ATP + Ethanolamine <=> ADP + Ethanolamine phosphate (R01468, EC 2.7.1.82). Catalysed by ethanolamine kinase: 131223190; choline/ethanolamine kinase: 131223438.
2. Ethanolamine phosphate <=> CDP-ethanolamine. CTP + Ethanolamine phosphate <=> Diphosphate + CDP-ethanolamine (R02038, EC 2.7.7.14). Catalysed by ethanolamine-phosphate cytidylyltransferase: 131217508, 131223738, 131256607.
3. CDP-ethanolamine <=> Phosphatidylethanolamine. CDP-ethanolamine + 1,2-Diacyl-sn-glycerol <=> CMP + Phosphatidylethanolamine (R02057, EC 2.7.8.1). Catalysed by ethanolaminephosphotransferase: 131229750.

[Reaction sequence 74]
1. Carbamoyl phosphate + L-Ornithine <=> L-Citrulline. Carbamoyl phosphate + L-Ornithine <=> Orthophosphate + L-Citrulline (R01398, EC 2.1.3.3). Catalysed by ornithine carbamoyltransferase: 131220766.
2. L-Citrulline + L-Aspartate <=> N-(L-Arginino)succinate. ATP + L-Citrulline + L-Aspartate <=> AMP + Diphosphate + N-(L-Arginino)succinate (R01954, EC 6.3.4.5). Catalysed by argininosuccinate synthase: 131239974.
3. N-(L-Arginino)succinate <=> L-Arginine + Fumarate. N-(L-Arginino)succinate <=> Fumarate + L-Arginine (R01086, EC 4.3.2.1). Catalysed by argininosuccinate lyase: 131218676.

[Reaction sequence 75]
1. UDP-glucose <=> UDP-glucuronate. UDP-glucose + H2O + 2 NAD+ <=> UDP-glucuronate + 2 NADH + 2 H+ (R00286, EC 1.1.1.22). Catalysed by UDPglucose 6-dehydrogenase: 131219277, 131229240, 131246467.
2. UDP-glucuronate <=> UDP-D-xylose. UDP-glucuronate <=> UDP-D-xylose + CO2 (R01384, EC 4.1.1.35). Catalysed by UDP-glucuronate decarboxylase: 131225155, 131225596, 131231790, 131243649, 131252958, 131253027; UDP-apiose/xylose synthase: 131234840, 131235019, 131251969.
3. UDP-D-xylose <=> UDP-L-arabinose. UDP-L-arabinose <=> UDP-D-xylose (R01473, EC 5.1.3.5). Catalysed by UDP-arabinose 4-epimerase: 131247983.

[Reaction sequence 76]
1. D-Glucose 1-phosphate <=> UDP-glucose. Reaction R00289 (131236965, 131243097, 131221063, 131226735, 131253394), as in step 1 of reaction sequence 45.
2. UDP-glucose <=> UDP-6-sulfoquinovose. UDP-glucose + Sulfite <=> UDP-6-sulfoquinovose + H2O (R05775, EC 3.13.1.1). Catalysed by UDP-sulfoquinovose synthase: 131228990.
3. UDP-6-sulfoquinovose + 1,2-Diacyl-sn-glycerol <=> Sulfoquinovosyldiacylglycerol. UDP-6-sulfoquinovose + 1,2-Diacyl-sn-glycerol <=> Sulfoquinovosyldiacylglycerol + UDP (R06867). Catalysed by sulfoquinovosyltransferase: 131236275, 131252615.

[Reaction sequence 77]
1. UDP-glucose <=> UDP-4-dehydro-6-deoxy-D-glucose. UDP-glucose <=> UDP-4-dehydro-6-deoxy-D-glucose + H2O (R00293, EC 4.2.1.76). Catalysed by UDP-glucose 4,6-dehydratase: 131240918, 131245504, 131256135.
2. UDP-4-dehydro-6-deoxy-D-glucose <=> UDP-4-keto-rhamnose (R08704, EC 1.1.1.-, 5.1.3.-). Catalysed by 3,5-epimerase/4-reductase: 131248461.
3. UDP-4-keto-rhamnose <=> UDP-L-rhamnose. UDP-4-keto-rhamnose + NADPH + H+ <=> UDP-L-rhamnose + NADP+ (R08705, EC 1.1.1.-). Catalysed by 3,5-epimerase/4-reductase: 131248461.

[Reaction sequence 78]
1. myo-Inositol <=> D-Glucuronate. myo-Inositol + Oxygen <=> D-Glucuronate + H2O (R01184, EC 1.13.99.1). Catalysed by inositol oxygenase: 131216988, 131217000, 131217005, 131251493.
2. D-Glucuronate <=> D-Glucuronate 1-phosphate. ATP + D-Glucuronate <=> ADP + D-Glucuronate 1-phosphate (R01476, EC 2.7.1.43). Catalysed by glucuronokinase: 131243550.
3. D-Glucuronate 1-phosphate <=> UDP-glucuronate. UTP + D-Glucuronate 1-phosphate <=> Diphosphate + UDP-glucuronate (R01381, EC 2.7.7.64). Catalysed by UDP-sugar pyrophosphorylase: 131221063, 131226735.

[Reaction sequence 79]
1. Sulfate <=> Adenylyl sulfate. ATP + Sulfate <=> Diphosphate + Adenylyl sulfate (R00529, EC 2.7.7.4). Catalysed by 3'-phosphoadenosine 5'-phosphosulfate synthase: 131232506, 131243451, 131248908.
2. Adenylyl sulfate <=> Sulfite. AMP + Sulfite + Glutathione disulfide <=> Adenylyl sulfate + 2 Glutathione (R05717, EC 1.8.4.9). Catalysed by adenylyl-sulfate reductase (glutathione): 131240625.
3. Sulfite <=> Hydrogen sulfide. Hydrogen sulfide + 6 Oxidized ferredoxin + 3 H2O <=> Sulfite + 6 Reduced ferredoxin + 6 H+ (R00859, EC 1.8.7.1). Catalysed by sulfite reductase (ferredoxin): 131221423, 131222541.

[Reaction sequence 80]
1. L-Serine <=> O-Acetyl-L-serine. L-Serine + Acetyl-CoA <=> O-Acetyl-L-serine + CoA (R00586, EC 2.3.1.30). Catalysed by serine O-acetyltransferase: 131217119, 131229342, 131237044.
2. O-Acetyl-L-serine + Hydrogen sulfide <=> L-Cysteine. O-Acetyl-L-serine + Hydrogen sulfide <=> L-Cysteine + Acetate (R00897, EC 2.5.1.47). Catalysed by cysteine synthase: 131219471, 131240198, 131240203, 131249299, 131249300; L-3-cyanoalanine synthase/ cysteine synthase: 131231099.

[Reaction sequence 81]
1. L-Arginine <=> L-Ornithine. L-Arginine + H2O <=> L-Ornithine + Urea (R00551, EC 3.5.3.1). Catalysed by arginase: 131232770.
2. L-Ornithine <=> Putrescine. L-Ornithine <=> Putrescine + CO2 (R00670, EC 4.1.1.17). Catalysed by ornithine decarboxylase: 131219967, 131237206, 131243218.

[Reaction sequence 82]
1. L-Glutamate <=> gamma-L-Glutamyl-L-cysteine. ATP + L-Glutamate + L-Cysteine <=> ADP + Orthophosphate + gamma-L-Glutamyl-L-cysteine (R00894, EC 6.3.2.2). Catalysed by glutamate---cysteine ligase: 131231953.
2. gamma-L-Glutamyl-L-cysteine <=> Glutathione. ATP + gamma-L-Glutamyl-L-cysteine + Glycine <=> ADP + Orthophosphate + Glutathione (R00497, EC 6.3.2.3). Catalysed by glutathione synthase: 131226159.

[Reaction sequence 83]
1. Sphingosine <=> Sphingosine 1-phosphate. Sphingosine + ATP <=> Sphingosine 1-phosphate + ADP (R01926, EC 2.7.1.91). Catalysed by sphingosine kinase: 131221896.
2. Sphingosine 1-phosphate <=> Ethanolamine phosphate. Sphingosine 1-phosphate <=> Ethanolamine phosphate + Hexadecenal (R06516, EC 4.1.2.27). Catalysed by sphinganine-1-phosphate aldolase: 131246775.

[Reaction sequence 84]
1. p-Coumaroyl-CoA <=> Isoliquiritigenin. p-Coumaroyl-CoA + 3 Malonyl-CoA + NADPH + H+ <=> Isoliquiritigenin + 4 CoA + 3 CO2 + NADP+ + H2O (R06568, EC 2.3.1.170). Catalysed by chalcone synthase: 131223907, 131223908, 131240656, 131245716, 131246567, 131246568, 131246573, 131246583, 131246586, 131246587, 131253054, 131253062, 131253070; chalcone reductase: 131249131.
2. Isoliquiritigenin <=> Liquiritigenin (R06556, EC 5.5.1.6). Catalysed by chalcone isomerase: 131223841, 131253069.

[Reaction sequence 85]
1. L-Arabinose <=> beta-L-Arabinose 1-phosphate. ATP + L-Arabinose <=> ADP + beta-L-Arabinose 1-phosphate (R01754, EC 2.7.1.46). Catalysed by L-arabinokinase: 131217540.
2. beta-L-Arabinose 1-phosphate <=> UDP-L-arabinose. UTP + beta-L-Arabinose 1-phosphate <=> Diphosphate + UDP-L-arabinose (R03077, EC 2.7.7.64). Catalysed by UDP-sugar pyrophosphorylase: 131221063, 131226735.

[Reaction sequence 86]
1. GDP-mannose <=> GDP-4-dehydro-6-deoxy-D-mannose. GDP-mannose <=> GDP-4-dehydro-6-deoxy-D-mannose + H2O (R00888, EC 4.2.1.47). Catalysed by GDPmannose 4,6-dehydratase: 131237366.
2. GDP-4-dehydro-6-deoxy-D-mannose <=> GDP-L-fucose. GDP-L-fucose + NADP+ <=> GDP-4-dehydro-6-deoxy-D-mannose + NADPH + H+ (R05692, EC 1.1.1.271). Catalysed by GDP-L-fucose synthase: 131256886.

[Reaction sequence 87]
1. L-Fucose <=> L-Fucose 1-phosphate. ATP + L-Fucose <=> ADP + L-Fucose 1-phosphate (R03161, EC 2.7.1.52). Catalysed by fucokinase / fucose-1-phosphate guanylyltransferase: 131248553.
2. L-Fucose 1-phosphate <=> GDP-L-fucose. GTP + L-Fucose 1-phosphate <=> Diphosphate + GDP-L-fucose (R01951, EC 2.7.7.30). Catalysed by fucokinase / fucose-1-phosphate guanylyltransferase: 131248553.

[Reaction sequence 88]
1. Acetyl-CoA + Oxaloacetate <=> Citrate. Reaction R00351 (131219475, 131222378, 131240932, 131245485), as in step 1 of reaction sequence 25.
2. Citrate <=> Isocitrate. Reaction R01325 (131226125, 131237214, 131240291), as in step 2 of reaction sequence 25. Then: Reaction R01900 (131226125, 131237214, 131240291), as in step 2 of reaction sequence 25. Alternatively: Reaction R01324 (131226125, 131237214, 131240291), as in step 2 of reaction sequence 25.
3. Isocitrate <=> 2-Oxoglutarate. Reaction R01899 (131234448, 131240875, 131240876), as in step 3 of reaction sequence 25. Then: Reaction R00268 (131234448, 131240875, 131240876), as in step 3 of reaction sequence 25. Alternatively: Reaction R00267 (131234448, 131240875, 131240876), as in step 3 of reaction sequence 25. Alternatively: Reaction R00709 (131229518, 131230403, 131253066), as in step 3 of reaction sequence 25.
4. 2-Oxoglutarate + Enzyme N6-(lipoyl)lysine => [Dihydrolipoyllysine-residue succinyltransferase] S-succinyldihydrolipoyllysine. 2-Oxoglutarate + Thiamin diphosphate <=> 3-Carboxy-1-hydroxypropyl-ThPP + CO2 (R00621, EC 1.2.4.2). Catalysed by 2-oxoglutarate dehydrogenase E1 component: 131243620, 131252997. Then: 3-Carboxy-1-hydroxypropyl-ThPP + Enzyme N6-(lipoyl)lysine <=> [Dihydrolipoyllysine-residue succinyltransferase] S-succinyldihydrolipoyllysine + Thiamin diphosphate (R03316, EC 1.2.4.2). Catalysed by 2-oxoglutarate dehydrogenase E1 component: 131243620, 131252997. Alternatively: 2-Oxoglutarate + Enzyme N6-(lipoyl)lysine <=> [Dihydrolipoyllysine-residue succinyltransferase] S-succinyldihydrolipoyllysine + CO2 (R01700, EC 1.2.4.2). Catalysed by 2-oxoglutarate dehydrogenase E1 component: 131243620, 131252997.
5. [Dihydrolipoyllysine-residue succinyltransferase] S-succinyldihydrolipoyllysine => Succinyl-CoA + Enzyme N6-(dihydrolipoyl)lysine. Succinyl-CoA + Enzyme N6-(dihydrolipoyl)lysine <=> CoA + [Dihydrolipoyllysine-residue succinyltransferase] S-succinyldihydrolipoyllysine (R02570, EC 2.3.1.61). Catalysed by 2-oxoglutarate dehydrogenase E2 component (dihydrolipoamide succinyltransferase): 131246684.
6. Enzyme N6-(dihydrolipoyl)lysine <=> Enzyme N6-(lipoyl)lysine. Reaction R07618 (131224778, 131225910, 131230859), as in step 4 of reaction sequence 20.

The pathway described above: Metabolic pathways - Magnolia sinica
KEGG pathway msin01100
